Cardiolipin Biosynthesis CL(i-15:0/i-15:0/a-17:0/i-19:0) (PW539620)

Organism: Mus musculus
Category: Metabolic
Propagated by homology from PW451414

Summary:
Cardiolipin (CL) is an important component of the inner mitochondrial membrane where it constitutes about 20% of the total lipid composition. It is essential for the optimal function of numerous enzymes that are involved in mitochondrial energy metabolism (Wikipedia). Cardiolipin biosynthesis occurs mainly in the mitochondria, but there also exists an alternative synthesis route for CDP-diacylglycerol that takes place in the endoplasmic reticulum. This second route may supplement this pathway. All membrane-localized enzymes are coloured dark green in the image. First, dihydroxyacetone phosphate (or glycerone phosphate) from glycolysis is used by the cytosolic enzyme glycerol-3-phosphate dehydrogenase [NAD(+)] to synthesize sn-glycerol 3-phosphate. Second, the mitochondrial outer membrane enzyme glycerol-3-phosphate acyltransferase esterifies an acyl-group to the sn-1 position of sn-glycerol 3-phosphate to form 1-acyl-sn-glycerol 3-phosphate (lysophosphatidic acid or LPA). Third, the enzyme 1-acyl-sn-glycerol-3-phosphate acyltransferase converts LPA into phosphatidic acid (PA or 1,2-diacyl-sn-glycerol 3-phosphate) by esterifying an acyl-group to the sn-2 position of the glycerol backbone. PA is then transferred to the inner mitochondrial membrane to continue cardiolipin synthesis. Fourth, magnesium-dependent phosphatidate cytidylyltransferase catalyzes the conversion of PA into CDP-diacylglycerol. Fifth, CDP-diacylglycerol--glycerol-3-phosphate 3-phosphatidyltransferase synthesizes phosphatidylglycerophosphate (PGP). Sixth, phosphatidylglycerophosphatase and protein-tyrosine phosphatase dephosphorylates PGP to form phosphatidylglycerol (PG). Last, cardiolipin synthase catalyzes the synthesis of cardiolipin by transferring a phosphatidyl group from a second CDP-diacylglycerol to PG. It requires a divalent metal cation cofactor.

Proteins:
Glycerol-3-phosphate dehydrogenase [NAD(+)], cytoplasmic (Gpd1, P13707); Glycerol-3-phosphate dehydrogenase [NAD(+)], cytoplasmic (Gpd1, Q5DTS5); 1-Acyl-sn-glycerol-3-phosphate acyltransferase epsilon (Agpat5, Q9D1E8); 1-acyl-sn-glycerol-3-phosphate acyltransferase epsilon (Agpat5, Q8CGN6); Phosphatidate cytidylyltransferase 2 (Cds2, Q99L43); Phosphatidate cytidylyltransferase 2 (Cds2, Q6NSU1); CDP-diacylglycerol--glycerol-3-phosphate 3-phosphatidyltransferase, mitochondrial (Pgs1, Q8BHF7); CDP-diacylglycerol--glycerol-3-phosphate 3-phosphatidyltransferase, mitochondrial (Pgs1, Q8R4R7); Phosphatidylglycerophosphatase and protein-tyrosine phosphatase 1 (Ptpmt1, Q66GT5); Phosphatidylglycerophosphatase and protein-tyrosine phosphatase 1 (Ptpmt1, Q9D622); Glycerol-3-phosphate acyltransferase; Cardiolipin synthase

Genes in the diagram:
Gpam, Crls1

Metabolites:
CDP-DG(a-17:0/i-19:0); CDP-DG(i-15:0/i-15:0); Coenzyme A; Cytidine monophosphate; Cytidine triphosphate; Dihydroxyacetone phosphate; Glycerol 3-phosphate; Hydrogen Ion; Isopentadecanoyl-CoA; LysoPA(i-15:0/0:0); NAD; NADH; PA(i-15:0/i-15:0); PG(16:0/16:0); Phosphate; Pyrophosphate; Water

Reactions among these elements:
1. Dihydroxyacetone phosphate + NADH => Glycerol 3-phosphate + NAD; enzyme: Glycerol-3-phosphate dehydrogenase [NAD(+)], cytoplasmic (Gpd1)
2. Isopentadecanoyl-CoA + Glycerol 3-phosphate => Coenzyme A + LysoPA(i-15:0/0:0); enzyme: Glycerol-3-phosphate acyltransferase